AGORA 1.03 Plesiomonas shigelloides 302-73: Pyruvate metabolism
Organism: Plesiomonas shigelloides 302-73
19 reactions and 22 genes.

1. aldehyde dehydrogenase (aminoacetaldehyde, nad[c])
   Aminoacetaldehyde + Water + Nicotinamide adenine dinucleotide <-> Glycine + 2 proton + Nicotinamide adenine dinucleotide - reduced  (cytosol)
   Genes: g.31988.CDS.2399

2. 2-Oxogluterate synthase
   carbon dioxide + Nicotinamide adenine dinucleotide - reduced + Succinyl-CoA -> 2-Oxoglutarate + Coenzyme A + Nicotinamide adenine dinucleotide  (cytosol)
   Genes: 1315976.3.peg.2492 or 1315976.3.peg.2493

3. alcohol dehydrogenase (glycerol), EC 1.1.1.21, 1.1.1.72
   D-Glyceraldehyde + proton + Nicotinamide adenine dinucleotide - reduced <-> Glycerol + Nicotinamide adenine dinucleotide  (cytosol)
   Genes: g.31988.CDS.1828 or g.31988.CDS.315

4. S lactate acetaldehyde lyase formate forming, irreversible
   (S)-lactate -> acetaldehyde + Formate  (cytosol)
   Genes: g.31988.CDS.145

5. acetaldehyde dehydrogenase (acetylating), EC 1.2.1.10
   acetaldehyde + Coenzyme A + Nicotinamide adenine dinucleotide <-> Acetyl-CoA + proton + Nicotinamide adenine dinucleotide - reduced  (cytosol)
   Genes: g.31988.CDS.315

6. Acetyl-CoA:carbon-dioxide ligase (ADP-forming)
   Acetyl-CoA + Carboxybiotin-carboxyl-carrier protein -> Holocarboxylase (biotin covalent bound to Lys residue of apoC) + Malonyl-CoA  (cytosol)
   Genes: g.31988.CDS.449 and g.31988.CDS.2068

7. phosphotransacetylase, EC 2.3.1.8
   Acetyl-CoA + hydrogenphosphate <-> Acetyl phosphate + Coenzyme A  (cytosol)
   Genes: g.31988.CDS.2212

8. acetate kinase, EC 2.7.2.1, 2.7.2.15
   acetate + ATP <-> Acetyl phosphate + ADP  (cytosol)
   Genes: g.31988.CDS.2477

9. acylphosphatase (2), EC 3.6.1.7
   Acetyl phosphate + Water -> acetate + proton + hydrogenphosphate  (cytosol)
   Genes: g.31988.CDS.674

10. Malic Enzyme (NADP), EC 1.1.1.40
   (S)-malate(2-) + Nicotinamide adenine dinucleotide phosphate -> carbon dioxide + Nicotinamide adenine dinucleotide phosphate - reduced + pyruvate  (cytosol)
   Genes: g.31988.CDS.3162

11. D-Lactate Dehydrogenase, EC 1.1.1.28
   (R)-lactate + Nicotinamide adenine dinucleotide <-> proton + Nicotinamide adenine dinucleotide - reduced + pyruvate  (cytosol)
   Genes: g.31988.CDS.1882 or g.31988.CDS.1882

12. pyruvate formate lyase, EC 2.3.1.54
   Coenzyme A + pyruvate -> Acetyl-CoA + Formate  (cytosol)
   Genes: (g.31988.CDS.1964 or g.31988.CDS.2994) or g.31988.CDS.2866

13. pyruvate decarboxylase, EC 4.1.1.1
   proton + pyruvate -> acetaldehyde + carbon dioxide  (cytosol)
   Genes: g.31988.CDS.539 or g.31988.CDS.539

14. Methylglyoxal Synthase, EC 4.2.3.3
   Dihydroxyacetone phosphate -> methylglyoxal + hydrogenphosphate  (cytosol)
   Genes: g.31988.CDS.345

15. Lactoylglutathione Lyase, EC 4.4.1.5
   Reduced glutathione + methylglyoxal -> (R)-S-lactoylglutathionate(1-)  (cytosol)
   Genes: g.31988.CDS.2633

16. Hydroxyacylglutathione Hydrolase, EC 3.1.2.6
   Water + (R)-S-lactoylglutathionate(1-) -> Reduced glutathione + proton + (R)-lactate  (cytosol)
   Genes: g.31988.CDS.6

17. D-Lactate dehydrogenase irreversible
   2 Ferricytochrome c + (R)-lactate -> 2 Ferrocytochrome C + 2 proton + pyruvate  (cytosol)
   Genes: g.31988.CDS.1882

18. D-lactate dehydrogenase
   (R)-lactate + Ubiquinone-8 -> pyruvate + Ubiquinol-8  (cytosol)
   Genes: g.31988.CDS.1882

19. phosphoenolpyruvate carboxylase, EC 4.1.1.31
   carbon dioxide + Water + Phosphoenolpyruvate -> proton + Oxaloacetate + hydrogenphosphate  (cytosol)
   Genes: g.31988.CDS.3157 or g.31988.CDS.3225

Genes: g.31988.CDS.2399, g.31988.CDS.315, g.31988.CDS.449, g.31988.CDS.2068, g.31988.CDS.2477, g.31988.CDS.674, 1315976.3.peg.2492, 1315976.3.peg.2493, g.31988.CDS.1828, g.31988.CDS.1882, g.31988.CDS.6, g.31988.CDS.145, g.31988.CDS.2633, g.31988.CDS.3162, g.31988.CDS.345, g.31988.CDS.1964, g.31988.CDS.2994, g.31988.CDS.2866, g.31988.CDS.3157, g.31988.CDS.3225, g.31988.CDS.2212, g.31988.CDS.539